SRR9220259.asm1 (Gibbons-Lab/2021_microbiome_course_data): Reactions with no subsystem
Organism: an organism or community that the file does not name
55 reactions and 49 genes.

reaction | equation | compartment | EC | gene rule | PMID
Aryl alcohol dehydrogenase | NADH + Phenylacetaldehyde <=> NAD+ + Phenylethyl alcohol | cytosol | - | k141_221_10 | -
Acyl-CoA dehydrogenase (decanoyl-CoA) | Decanoyl-CoA (n-C10:0CoA) + NAD+ => Trans-Dec-2-enoyl-CoA + H+ + NADH | cytosol | 1.3.99.3 | k141_193_80 | -
Acyl-CoA dehydrogenase (dodecanoyl-CoA) | Dodecanoyl-CoA (n-C12:0CoA) + NAD+ => Trans-Dodec-2-enoyl-CoA + H+ + NADH | cytosol | - | k141_193_80 | -
Aconitase I | Citrate <=> Cis-Aconitate + H2O | cytosol | - | k141_203_19 | -
Aconitase II | Cis-Aconitate + H2O <=> Isocitrate | cytosol | - | k141_203_19 | -
Phosphoadenylyl selenate reductase  thioredoxin | 3'-Phosphoadenylylselenate + Reduced thioredoxin => 2 H+ + Adenosine 3',5'-bisphosphate + Selenite + Oxidized thioredoxin | cytosol | - | k141_200_16 or k141_232_63 or k141_78_16 | -
Phosphoribosylaminoimidazole carboxylase | 5-amino-1-(5-phospho-D-ribosyl)imidazole + ATP + CO2 + H2O => 5-Carboxyamino-1-(5-phospho-D-ribosyl)imidazole + ADP + 2 H+ + Phosphate | cytosol | - | k141_70_11 | -
Phosphoribosylaminoimidazole carboxymutase | 5-Carboxyamino-1-(5-phospho-D-ribosyl)imidazole => 5-amino-1-(5-phospho-D-ribosyl)imidazole-4-carboxylate | cytosol | - | k141_70_10 | -
Anthranilate synthase (NH3) | Chorismate + Ammonia => Anthranilate + H2O + Pyruvate | cytosol | - | k141_124_23 and k141_41_119 | -
Pyruvate acetaldehydetransferase (decarboxylating) | 2 H+ + Pyruvate + Thiamine diphosphate => 2-(alpha-Hydroxyethyl)thiamine diphosphate + CO2 | cytosol | - | k141_114_3 and k141_255_33 and k141_255_34 | -
2-aceto-2-hydroxybutanoate synthase | 2-(alpha-Hydroxyethyl)thiamine diphosphate + 2-Oxobutanoate => (S)-2-Aceto-2-hydroxybutanoate + H+ + Thiamine diphosphate | cytosol | - | k141_114_3 and k141_255_33 and k141_255_34 | -
PDC | 2-(alpha-Hydroxyethyl)thiamine diphosphate <=> Acetaldehyde + Thiamine diphosphate | cytosol | - | - | -
Biomass reaction | 0.000223 10-Formyltetrahydrofolate + 0.513689 L-Alanine + 0.000223 S-Adenosyl-L-methionine + 0.295792 L-Arginine + 0.241055 L-Asparagine + 0.241055 L-Aspartate + 54.1248 ATP + 0.005205 Calcium + 0.005205 Chloride + 0.000576 CoA + 0.0001 Co2+ + 0.133508 CTP + 0.000709 Copper + 0.09158 L-Cysteine + 0.026166 DATP + 0.027017 DCTP + 0.027017 DGTP + 0.026166 DTTP + 0.000223 FAD + 0.006715 Fe2+ + 0.007808 Iron (Fe3+) + 0.26316 L-Glutamine + 0.26316 L-Glutamate + 0.612638 Glycine + 0.215096 GTP + 48.6015 H2O + 0.094738 L-Histidine + 0.290529 L-Isoleucine + 0.195193 Potassium + 0.450531 L-Leucine + 0.343161 L-Lysine + 0.153686 L-Methionine + 0.008675 Magnesium + 0.000223 5,10-Methylenetetrahydrofolate + 0.000691 Manganese + 0.0001 Menaquinol 8 + 0.001831 NAD+ + 0.000447 NADP+ + 0.185265 L-Phenylalanine + 0.221055 L-Proline + 0.000223 Pyridoxal 5'-phosphate + 0.000223 Riboflavin C17H20N4O6 + 0.215792 L-Serine + 0.004338 Sulfate + 0.000223 5,6,7,8-Tetrahydrofolate + 0.000223 Thiamine diphosphate + 0.253687 L-Threonine + 0.056843 L-Tryptophan + 0.137896 L-Tyrosine + 0.1 Undecaprenyl-diphospho-N-acetylmuramoyl-(N-acetylglucosamine)-L-ala-D-glu-meso-2,6-diaminopimeloyl-D-ala-D-ala + 0.144104 UTP + 0.423162 L-Valine + 0.000341 Zinc => 53.95 ADP + 53.95 H+ + 53.9457 Phosphate + 0.773903 Diphosphate | cytosol | - | - | -
Acetolactate synthase | 2-(alpha-Hydroxyethyl)thiamine diphosphate + Pyruvate => (S)-2-Acetolactate + H+ + Thiamine diphosphate | cytosol | - | k141_114_3 and k141_255_33 and k141_255_34 | -
L-alanine dehydrogenase | 2 H+ + NADH + Ammonia + Pyruvate => L-Alanine + H2O + NAD+ | cytosol | - | k141_106_9 | -
L-asparaginase | L-Asparagine + H2O => L-Aspartate + H+ + Ammonia | cytosol | - | k141_190_51 | -
L-aspartate oxidase (deaminating; oxaloacetate) | L-Aspartate + H2O + O2 => Hydrogen peroxide + H+ + Ammonia + Oxaloacetate | cytosol | - | k141_232_55 | -
Catalase  periplasm | 2 Hydrogen peroxide => 2 H2O + O2 | periplasm | - | k141_41_40 | -
Carbamate kinase | ATP + CO2 + Ammonia => ADP + Carbamoyl phosphate + H+ | cytosol | - | k141_70_12 | -
CTP synthase (NH3) | ATP + Ammonia + UTP => ADP + CTP + H+ + Phosphate | cytosol | - | k141_220_96 | -
Cyanate aminohydrolase | Cyanate + 2 H+ + Bicarbonate => 2 CO2 + Ammonia | cytosol | - | - | -
Dihydromonapterin reductase | Dihydromonapterin + H+ + NADH => NAD+ + Tetrahydromonapterin | cytosol | - | k141_133_4 | -
Diaminohydroxyphosphoribosylaminopyrimidine deaminase | 2 5 Diamino 6 hydroxy 4 5 phosphoribosylamino pyrimidine + H2O => 5-Amino-6-(5'-phosphoribosylamino)uracil + Ammonia | cytosol | - | k141_249_33 | -
FGFT | N2-Formyl-N1-(5-phospho-D-ribosyl)glycinamide + 2 H+ + 5,6,7,8-Tetrahydrofolate => N1-(5-Phospho-D-ribosyl)glycinamide + H2O + 5,10-Methenyltetrahydrofolate | cytosol | - | k141_202_77 or k141_99_43 | -
Flavodoxin reductase (NADPH) | Flavodoxin (oxidized) - obsolete + H+ + NADPH => Flavodoxin (reduced) - obsolete + NADP+ | cytosol | 1.19.1.1 | (k141_219_38 and k141_7_26) or (k141_75_30 and k141_7_26) | -
Carboxylic acid dissociation | H+ + Bicarbonate <=> Carbonic acid | cytosol | - | none (spontaneous) | -
Histidinol dehydrogenase | L-Histidinol + NAD+ => 2 H+ + L-Histidinal + NADH | cytosol | - | k141_169_70 | -
Histidinal dehydrogenase | H2O + L-Histidinal + NAD+ => H+ + L-Histidine + NADH | cytosol | - | k141_169_70 | -
Hydroxymethylbilane synthase | H2O + 4 Porphobilinogen => 4 H+ + Hydroxymethylbilane + 4 Ammonia | cytosol | - | k141_78_38 | -
Malolactic enzyme | H+ + L-Malate => CO2 + L-Lactate | cytosol | - | k141_221_11 | -
2C-methyl-D-erythritol 2,4 cyclodiphosphate dehydratase (FRDX) | 2-C-methyl-D-erythritol 2,4-cyclodiphosphate + 2 Reduced ferredoxin + H+ => 2 Oxidized ferredoxin + 1-hydroxy-2-methyl-2-(E)-butenyl 4-diphosphate + H2O | cytosol | - | k141_99_62 | -
NADH peroxidase | Hydrogen peroxide + H+ + NADH => 2 H2O + NAD+ | cytosol | 1.11.1.1 | k141_43_51 or (k141_174_21 and k141_174_22) | -
NADH oxidase | H+ + NADH + O2 => Hydrogen peroxide + NAD+ | cytosol | 1.6.3.1, 1.6.3.3 | k141_174_21 or k141_245_2 or k141_43_51 | -
Phosphonate hydrogenase (periplasm) | H2O + Phosphonate => Hydrogen + Phosphate | periplasm | - | k141_197_35 | -
Prenyl transferase | Farnesyl diphosphate + 4 Isopentenyl diphosphate => All-trans-Heptaprenyl diphosphate + 4 Diphosphate | cytosol | - | k141_69_36 | -
L-threonine deaminase | L-Threonine => 2-Oxobutanoate + H+ + Ammonia | cytosol | - | k141_78_8 | -
Thymidine kinase GTPThymidine | GTP + Thymidine => DTMP + GDP + H+ | cytosol | - | k141_56_1 | -
Tryptophan synthase | C'-(3-Indolyl)-glycerol 3-phosphate => Glyceraldehyde 3-phosphate + Indole | cytosol | - | k141_216_3 and k141_216_4 | -
Tryptophan synthase | Indole + L-Serine <=> H2O + L-Tryptophan | cytosol | - | k141_216_3 and k141_216_4 | -
Aromatic amino acid aminotransferase phenylalanine | Indolepyruvate + L-Phenylalanine <=> Phenylpyruvate + L-Tryptophan | cytosol | - | k141_174_27 | -
Aromatic amino acid aminotransferase phenylalanine | 4-Methyl-2-oxopentanoate + L-Phenylalanine <=> L-Leucine + Phenylpyruvate | cytosol | - | k141_174_27 | -
Aromatic amino acid aminotransferase tryptophan | 4-Methyl-2-oxopentanoate + L-Tryptophan <=> Indolepyruvate + L-Leucine | cytosol | - | k141_174_27 | -
Aromatic amino acid aminotransferase tryptophan | (S)-3-Methyl-2-oxopentanoate + L-Tryptophan <=> L-Isoleucine + Indolepyruvate | cytosol | - | k141_174_27 | -
Aromatic amino acid aminotransferase phenylalanine | (S)-3-Methyl-2-oxopentanoate + L-Phenylalanine <=> L-Isoleucine + Phenylpyruvate | cytosol | - | k141_174_27 | -
Aromatic amino acid aminotransferase tyrosine | (S)-3-Methyl-2-oxopentanoate + L-Tyrosine <=> 3-(4-Hydroxyphenyl)pyruvate + L-Isoleucine | cytosol | - | k141_174_27 | -
Aromatic amino acid aminotransferase tyrosine | 4-Methyl-2-oxopentanoate + L-Tyrosine <=> 3-(4-Hydroxyphenyl)pyruvate + L-Leucine | cytosol | - | k141_174_27 | -
Aromatic amino acid aminotransferase tyrosine | Phenylpyruvate + L-Tyrosine <=> 3-(4-Hydroxyphenyl)pyruvate + L-Phenylalanine | cytosol | - | k141_174_27 | -
Aromatic amino acid aminotransferase tyrosine | Indolepyruvate + L-Tyrosine <=> 3-(4-Hydroxyphenyl)pyruvate + L-Tryptophan | cytosol | - | k141_174_27 | -
Phosphoadenylyl selenate reductase  glutaredoxin | 3'-Phosphoadenylylselenate + Glutaredoxin (reduced) => Glutaredoxin (oxidized) + 2 H+ + Adenosine 3',5'-bisphosphate + Selenite | cytosol | - | k141_256_53 | -
Glutaredoxin reductase | Glutaredoxin (oxidized) + 2 Reduced glutathione => Glutaredoxin (reduced) + Oxidized glutathione | cytosol | 1.8.4.2 | k141_190_28 or k141_195_81 or k141_204_41 or k141_256_53 | -
Glutamine synthetase | ATP + L-Glutamate + Ammonia => ADP + L-Glutamine + Phosphate | cytosol | - | k141_224_29 | -
Glutaminase | L-Glutamine + H2O => L-Glutamate + H+ + Ammonia | cytosol | - | k141_132_15 | -
Glutamyl tRNA synthetase | ATP + L-Glutamate + TRNA (Glu) => AMP + L-Glutamyl-tRNA(Glu) + Diphosphate | cytosol | - | k141_254_1 | -
Glycine oxidoreductase (NADH) | Glyoxylate + 2 H+ + NADH + Ammonia => Glycine + H2O + NAD+ | cytosol | - | k141_106_9 | -
Glycine oxidase | Glycine + H2O + O2 => Glyoxylate + Hydrogen peroxide + H+ + Ammonia | cytosol | - | k141_130_11 | -

Genes: k141_221_10, k141_114_3, k141_255_33, k141_255_34, k141_193_80, k141_203_19, k141_200_16, k141_232_63, k141_78_16, k141_256_53, k141_70_11, k141_70_10, k141_106_9, k141_124_23, k141_41_119, k141_190_51, k141_232_55, k141_41_40, k141_70_12, k141_220_96, k141_133_4, k141_249_33, k141_202_77, k141_99_43, k141_219_38, k141_7_26, k141_75_30, k141_224_29, k141_132_15, k141_254_1, k141_130_11, k141_190_28, k141_195_81, k141_204_41, k141_169_70, k141_78_38, k141_221_11, k141_99_62, k141_43_51, k141_174_21, k141_174_22, k141_245_2, k141_197_35, k141_69_36, k141_78_8, k141_56_1, k141_216_3, k141_216_4, k141_174_27